Peptidoglycan biosynthesis in an organism or community that the file does not name
Subsystem of Photobacterium_sp_A22_bc66_testmultiplegenomes (TheMEMOLab/SalmonMicrobialGenomeAtlas_SMGA), a genome-scale metabolic model of an organism or community that the file does not name. It holds 7 reactions and 6 genes.
The model file names no subsystems; reactions are grouped by the subsystem or pathway that their identifiers have in BiGG, VMH, KEGG or MetaCyc, so a group may be only a fragment of its pathway.

1. UDP N acetylmuramoyl L alanyl D glutamyl L lysine alanyl D alanine (R_rxn03141), EC 6.3.2.10
   ATP + D-Alanyl-D-alanine + UDP-N-acetylmuramoyl-L-alanyl-gamma-D-glutamyl-L-lysine -> H+ + ADP + Phosphate + UDP-N-acetylmuramoyl-L-alanyl-gamma-D-glutamyl-L-lysyl-D-alanyl-D-alanine  (cytosol)
   Genes: Photobacterium_sp._A22_bc66__testmultiplegenomes.RAST.CDS.780

2. UDPMurAcoyl L Ala D gamma Glu L Lys D Ala D Ala undecaprenyl phosphate phospho N acetylmuramoyl pentapeptide transferase (R_rxn03903), EC 2.7.8.13
   UDP-N-acetylmuramoyl-L-alanyl-gamma-D-glutamyl-L-lysyl-D-alanyl-D-alanine + Undecaprenyl phosphate <-> UMP + Undecaprenyl-diphospho-N-acetylmuramoyl-L-alanyl-gamma-D-glutamyl-L-lysyl-D-alanyl-D-alanine  (cytosol)
   Genes: Photobacterium_sp._A22_bc66__testmultiplegenomes.RAST.CDS.781

3. UDP N acetyl D glucosamine N acetyl alpha D muramyloyl L Ala gamma D Glu L Lys D Ala D Ala diphosphoundecaprenol 4 beta N acetylglucosaminlytransferase (R_rxn03933), EC 2.4.1.227
   UDP-N-acetyl-D-glucosamine + Undecaprenyl-diphospho-N-acetylmuramoyl-L-alanyl-gamma-D-glutamyl-L-lysyl-D-alanyl-D-alanine <-> UDP + Undecaprenyl-diphospho-N-acetylmuramoyl-(N-acetylglucosamine)-L-alanyl-gamma-D-glutamyl-L-lysyl-D-alanyl-D-alanine  (cytosol)
   Genes: Photobacterium_sp._A22_bc66__testmultiplegenomes.RAST.CDS.784

4. Undecaprenyl diphospho N acetylmuramoyl N acetylglucosamine L alanyl gamma D glutamyl L lysyl D alanyl D alanine ammonia ligase ADP forming (R_rxn03407), EC 6.3.5.-
   ATP + Ammonium + Undecaprenyl-diphospho-N-acetylmuramoyl-(N-acetylglucosamine)-L-alanyl-gamma-D-glutamyl-L-lysyl-D-alanyl-D-alanine -> H+ + ADP + Phosphate + Undecaprenyl-diphospho-N-acetylmuramoyl-(N-acetylglucosamine)-L-alanyl-D-isoglutaminyl-L-lysyl-D-alanyl-D-alanine  (cytosol)
   Genes: Photobacterium_sp._A22_bc66__testmultiplegenomes.RAST.CDS.253

5. UDP N acetylmuramoyl L alanyl gamma D glutamyl meso 2 6 diaminopimeloyl D alanyl D alanine undecaprenyl phosphate phospho N acetylmuramoyl pentapeptide transferase (R_rxn03904), EC 2.7.8.13
   UDP-N-acetylmuramoyl-L-alanyl-D-glutamyl-meso-2,6-diaminopimeloyl-D-alanyl-D-alanine + Undecaprenyl phosphate <-> UMP + Undecaprenyl-diphospho-N-acetylmuramoyl-L-alanyl-D-glutamyl-meso-2,6-diaminopimeloyl-D-alanyl-D-alanine  (cytosol)
   Genes: Photobacterium_sp._A22_bc66__testmultiplegenomes.RAST.CDS.781

6. UDP N acetyl D glucosamine undecaprenyl diphospho N acetylmuramoyl L alanyl gamma D glutamyl meso 2 6 diaminopimeloyl D alanyl D alanine 4 beta N acetylglucosaminlytransferase (R_rxn03408), EC 2.4.1.227
   UDP-N-acetyl-D-glucosamine + Undecaprenyl-diphospho-N-acetylmuramoyl-L-alanyl-D-glutamyl-meso-2,6-diaminopimeloyl-D-alanyl-D-alanine <-> UDP + Undecaprenyl-diphospho-N-acetylmuramoyl-(N-acetylglucosamine)-L-ala-D-glu-meso-2,6-diaminopimeloyl-D-ala-D-ala  (cytosol)
   Genes: Photobacterium_sp._A22_bc66__testmultiplegenomes.RAST.CDS.784

7. undecaprenyl diphosphate phosphohydrolase (R_rxn03901), EC 3.6.1.27
   H2O + Undecaprenyl diphosphate -> 2 H+ + Phosphate + Undecaprenyl phosphate  (cytosol)
   Genes: Photobacterium_sp._A22_bc66__testmultiplegenomes.RAST.CDS.2 or Photobacterium_sp._A22_bc66__testmultiplegenomes.RAST.CDS.3